Eremothecium_SEED_model (BioSystemsUM/merlinv4_paper): One carbon pool by folate
Organism: an organism or community that the file does not name
10 reactions and 8 genes.
The model file names no subsystems; reactions are grouped by the subsystem or pathway that their identifiers have in BiGG, VMH, KEGG or MetaCyc, so a group may be only a fragment of its pathway.

- NADP + 5-Methyltetrahydrofolate <=> NADPH + H+ + 5-10-Methylenetetrahydrofolate in the cytosol_0. 5-methyltetrahydrofolate:NADP+ oxidoreductase (EC 1.5.1.20), encoded by maker_Scaffold_266-augustus-gene-0.190-mRNA-1.
- NADP + 5-10-Methylenetetrahydrofolate <=> NADPH + 5-10-Methenyltetrahydrofolate in the cytosol_0. 5,10-methylenetetrahydrofolate:NADP+ oxidoreductase (EC 1.5.1.5), encoded by (maker_Scaffold_1201-augustus-gene-0.50-mRNA-1 or genemark_Scaffold_33-abinit-gene-0.40-mRNA-1) and (maker_Scaffold_1201-augustus-gene-0.50-mRNA-1 or genemark_Scaffold_33-abinit-gene-0.40-mRNA-1).
- H2O + 5-10-Methenyltetrahydrofolate <=> H+ + 10-Formyltetrahydrofolate in the cytosol_0. 5,10-Methenyltetrahydrofolate 5-hydrolase(decyclizing) (EC 3.5.4.9), encoded by genemark_Scaffold_874-abinit-gene-0.8-mRNA-1 or ((genemark_Scaffold_33-abinit-gene-0.40-mRNA-1 or maker_Scaffold_1201-augustus-gene-0.50-mRNA-1) and (genemark_Scaffold_33-abinit-gene-0.40-mRNA-1 or maker_Scaffold_1201-augustus-gene-0.50-mRNA-1)).
- ATP + Formate + Tetrahydrofolate <=> ADP + Phosphate + 10-Formyltetrahydrofolate in the cytosol_0. Formate:tetrahydrofolate ligase (ADP-forming) (EC 6.3.4.3), encoded by genemark_Scaffold_874-abinit-gene-0.8-mRNA-1.
- 2 H+ + Tetrahydrofolate + N-Formyl-GAR <=> H2O + 5-10-Methenyltetrahydrofolate + GAR in the cytosol_0. rxn03005 (EC 2.1.2.2), encoded by maker_Scaffold_266-augustus-gene-0.188-mRNA-1.
- H2O + 5-10-Methenyltetrahydrofolate <=> H+ + 5-Formyltetrahydrofolate in the cytosol_0. S Aminomethyldihydrolipoylprotein 6S tetrahydrofolate aminomethyltransferase ammonia forming (EC 2.1.2.10), encoded by maker_Scaffold_266-augustus-gene-0.188-mRNA-1.
- L-Glutamate + 5-Formyltetrahydrofolate <=> H+ + Tetrahydrofolate + N-Formyl-L-glutamate in the cytosol_0. 5-Formyltetrahydrofolate:L-glutamate N-formiminotransferase (EC 2.1.2.5), encoded by maker_Scaffold_1393-snap-gene-0.51-mRNA-1 or genemark_Scaffold_458-abinit-gene-0.19-mRNA-1.
- ATP + 5-Formyltetrahydrofolate => ADP + Phosphate + 5-10-Methenyltetrahydrofolate in the cytosol_0. 5-Formyltetrahydrofolate cyclo-ligase (ADP-forming) (EC 6.3.3.2), encoded by maker_Scaffold_1512-augustus-gene-0.95-mRNA-1.
- NAD + 5-Methyltetrahydrofolate <=> NADH + H+ + 5-10-Methylenetetrahydrofolate in the cytosol_0. 5-methyltetrahydrofolate:NAD+ oxidoreductase (EC 1.5.1.20), encoded by maker_Scaffold_266-augustus-gene-0.190-mRNA-1.
- Folate + 2 H+ + 2 NADH => Tetrahydrofolate + 2 NAD in the cytosol_0. 5,6,7,8-Tetrahydrofolate:NAD+ oxidoreductase (EC 1.5.1.3), encoded by unknown gene.